glycogen biosynthesis III (from alpha-maltose 1-phosphate) in an organism or community that the file does not name
Subsystem of ecoli_k12_genome (kshitijtandon/fisabio-gapseq-workshop), a genome-scale metabolic model of an organism or community that the file does not name. It holds 16 reactions and 5 genes.

- Glucose-1-phosphate ⇌ D-glucose-6-phosphate in the cytosol. alpha-D-Glucose 1-phosphate 1,6-phosphomutase (EC 5.4.2.2, 2.7.5.1), encoded by NP_416552.1.
- Ribose 1-phosphate ⇌ ribose-5-phosphate in the cytosol. D-Ribose 1,5-phosphomutase (EC 5.4.2.7, 2.7.5.6), encoded by NP_416552.1 or NP_418800.1.
- Maltose ⇌ TRHL in the cytosol. Maltose alpha-D-glucosylmutase (EC 5.4.99.16), encoded by NP_418660.1.
- alpha-Maltose ⇌ TRHL in the cytosol. Maltose alpha-D-glucosylmutase (EC 5.4.99.16), encoded by NP_418660.1.
- beta-Maltose ⇌ TRHL in the cytosol. Maltose alpha-D-glucosylmutase (EC 5.4.99.16), encoded by NP_418660.1.
- H2O + Trehalose 6-phosphate → Phosphate + TRHL in the cytosol. Trehalose-6-phosphate phosphohydrolase (EC 3.1.3.12), encoded by NP_416411.1.
- alpha-D-Hexose 1-phosphate ⇌ alpha-D-Hexose 6-phosphate in the cytosol. alpha-D-Hexose 1-phosphate 1,6-phosphomutase (EC 5.4.2.2, 2.7.5.1), encoded by NP_416552.1.
- branching glycogen → Glycogen in the cytosol. 1,4-alpha-glucan branching enzyme (glycogen -> bglycogen) (EC 2.4.1.18), encoded by NP_417890.1.
- Amylose ⇌ Glycogen in the cytosol. 1,4-alpha-glucan branching enzyme (EC 2.4.1.18), encoded by NP_417890.1.
- Glucose-1-phosphate ⇌ beta-D-Glucose 6-phosphate in the cytosol. alpha-D-glucose 1,6-phosphomutase (EC 5.4.2.2, 2.7.5.1), encoded by NP_416552.1.
- Ribose 1-phosphate ⇌ alpha-D-Ribose 5-phosphate in the cytosol. D-Ribose 1,5-phosphomutase (EC 5.4.2.7, 2.7.5.6), encoded by NP_416552.1 or NP_418800.1.
- H2O + 6-O-mycolyl-trehalose-6-phosphate-c0 → Phosphate + alpha,alpha'-Trehalose 6-mycolate in the cytosol. 6-O-mycolyl-trehalose-6-phosphatase (EC 3.1.3.12), encoded by NP_416411.1.
- H2O + 6-O-cis-methoxy-mycolyl-trehalose 6-phosphate → Phosphate + trehalose-cis-methoxy-mono-mycolate in the cytosol. 6-O-cis-methoxy-mycolyl-trehalose-6-phosphatase (EC 3.1.3.12), encoded by NP_416411.1.
- H2O + 6-O-trans-methoxy-mycolyl-trehalose 6-phosphate → Phosphate + trehalose-trans-methoxy-mono-mycolate in the cytosol. 6-O-trans-methoxy-mycolyl-trehalose-6-phosphatase (EC 3.1.3.12), encoded by NP_416411.1.
- H2O + 6-O-cis-keto-mycolyl-trehalose 6-phosphate → Phosphate + trehalose-cis-keto-mono-mycolate in the cytosol. 6-O-cis-keto-mycolyl-trehalose-6-phosphatase (EC 3.1.3.12), encoded by NP_416411.1.
- H2O + 6-O-trans-keto-mycolyl-trehalose 6-phosphate → Phosphate + trehalose-trans-keto-mono-mycolate in the cytosol. 6-O-trans-keto-mycolyl-trehalose-6-phosphatase (EC 3.1.3.12), encoded by NP_416411.1.

Genes: NP_416552.1, NP_418800.1, NP_418660.1, NP_416411.1, NP_417890.1